GCA_023347275.1 (dienerlab/2026_strain_course): 4-deoxy-L-threo-hex-4-enopyranuronate degradation
Organism: an organism or community that the file does not name
8 reactions and 9 genes.

1. ATP:2-dehydro-3-deoxy-D-gluconate 6-phosphotransferase (rxn01123_c0), EC 2.7.1.178, 2.7.1.45
   ATP + 2-keto-3-deoxygluconate => H+ + ADP + 2-Keto-3-deoxy-6-phosphogluconate  (cytosol)
   Genes: CP094468_1_1469 or CP094468_1_299
   MetaNetX MNXR97216

2. 2-dehydro-3-deoxy-D-gluconate-6-phosphate D-glyceraldehyde-3-phosphate-lyase (rxn03884_c0), EC 4.1.2.55, 4.1.2.14
   2-Keto-3-deoxy-6-phosphogluconate <=> Pyruvate + Glyceraldehyde3-phosphate  (cytosol)
   KEGG R05605; MetaNetX MNXR97897

3. 2-dehydro-3-deoxy-D-galactonate-6-phosphate D-glyceraldehyde-3-phosphate-lyase (pyruvate-forming) (rxn00783_c0), EC 4.1.2.55, 4.1.2.14
   2-Dehydro-3-deoxy-D-galactonate 6-phosphate <=> Pyruvate + Glyceraldehyde3-phosphate  (cytosol)
   KEGG R01064; MetaNetX MNXR97220

4. D-4-Hydroxy-2-oxoglutarate glyoxylate-lyase (rxn15044_c0), EC 4.1.1.112
   (2R)-2-hydroxy-4-oxopentanedioate <=> Pyruvate + Glyoxalate  (cytosol)
   Genes: CP094468_1_1340 or CP094468_1_1412 or CP094468_1_1462

5. 2-Dehydro-3-deoxy-D-gluconate:NAD+ 5-oxidoreductase (rxn01124_c0), EC 1.1.1.127
   NAD + 2-keto-3-deoxygluconate <=> H+ + NADH + 2,5-Diketo-3-deoxy-D-gluconate  (cytosol)
   Genes: CP094468_1_2496 or CP094468_1_301
   MetaNetX MNXR107048

6. 5-Dehydro-4-deoxy-D-glucuronate ketol-isomerase (rxn03043_c0), EC 5.3.1.17
   5-Dehydro-4-deoxy-D-glucuronate <=> 2,5-Diketo-3-deoxy-D-gluconate  (cytosol)
   Genes: CP094468_1_2497 or CP094468_1_300
   KEGG R04383; MetaNetX MNXR108856

7. 4-deoxy-L-threo-5-hexulose uronate isomerase (rxn11039_c0), EC 5.3.1.17
   5-keto-4-deoxyuronate <=> 2,5-diketo-3-deoxygluconate  (cytosol)
   Genes: CP094468_1_2497 or CP094468_1_300

8. ATP:2-dehydro-3-deoxy-D-gluconate 6-phosphotransferase (rxn15220_c0), EC 2.7.1.178, 2.7.1.45
   ATP + 2-keto-3-deoxygluconate => H+ + ADP + 2-Dehydro-3-deoxy-D-galactonate 6-phosphate  (cytosol)
   Genes: CP094468_1_1469 or CP094468_1_299